698954.3 (emmamglass/bacterialvaginosis_interactions): Transport
Organism: Gardnerella vaginalis 6420B
61 reactions.
The model file names no subsystems; reactions are grouped by the subsystem or pathway that their identifiers have in BiGG, VMH, KEGG or MetaCyc, so a group may be only a fragment of its pathway.

- 2 fe3 [extracellular] + methymenaquinol 7 [extracellular] <=> 2 Fe2+ [cytosol] + methylmenaquinone 7 [cytosol] + 2 H+ [cytosol]. Fe (III) Reductase (methylmenaquinone 7: 2H per 2 e-), no gene assigned.
- Sulfite [extracellular] + 3 methymenaquinol 7 [extracellular] <=> 3 H2O [cytosol] + H2S [cytosol] + 3 methylmenaquinone 7 [cytosol]. Sulfite Reductase (methylmenaquinone), no gene assigned.
- Tetrathionate [extracellular] + methymenaquinol 7 [extracellular] <=> 2 H2S2O3 [cytosol] + methylmenaquinone 7 [cytosol]. Tetrathionate Reductase, no gene assigned.
- methymenaquinol 7 [extracellular] + 2 Co3+ [extracellular] <=> 2 H+ [cytosol] + 2 Co2+ [cytosol] + methylmenaquinone 7 [cytosol]. Co(III) Reductase: S. oneidensis, no gene assigned.
- Co2+ [extracellular] <=> Co2+ [cytosol]. cobalt (Co+2) transport via diffusion (extracellular to periplasm), no gene assigned.
- L-alanine-D-glutamate-meso-2,6-diaminoheptanedioate-D-alanine [extracellular] <=> L-alanine-D-glutamate-meso-2,6-diaminoheptanedioate-D-alanine [cytosol]. LalaDgluMdapDala (pentapeptide) transport via diffusion (extracellular to periplasm), no gene assigned.
- Farnesylfarnesylgeraniol [extracellular] <=> Farnesylfarnesylgeraniol [cytosol]. all-trans-Octaprenyl diphosphate, no gene assigned.
- Mg [extracellular] <=> Mg [cytosol]. magnesium transport in/out via permease (no H+) (EC 1.A.35.-.-), no gene assigned.
- Sphinganine 1-phosphate [extracellular] <=> Sphinganine 1-phosphate [cytosol]. sphinganine 1-phosphate endoplasmic reticular transport, no gene assigned.
- L-ala-L-gln [extracellular] <=> L-ala-L-gln [cytosol]. Dipeptide transport (ala-gln), no gene assigned.
- L-Prolinylglycine [extracellular] <=> L-Prolinylglycine [cytosol]. L-Prolinylglycine transport via diffusion (extracellular to periplasm), no gene assigned.
- FADH2 [extracellular] <=> FADH2 [cytosol]. Intracellular_FADH2_transport, no gene assigned.
- Catechol [extracellular] <=> Catechol [cytosol]. catechol transport via diffusion (extracellular to periplasm), no gene assigned.
- Dethiobiotin [extracellular] <=> Dethiobiotin [cytosol]. Transport of dethiobiotin, mitochondrial, no gene assigned.
- Malonyl-CoA [extracellular] <=> Malonyl-CoA [cytosol]. -, no gene assigned.
- hexadecanoyl-acp [extracellular] <=> hexadecanoyl-acp [cytosol]. Acyl-[acyl-carrier-protein] transporter, mitochondrial, no gene assigned.
- H+ [extracellular] + Citrate [extracellular] + Oxaloacetate [extracellular] <=> Citrate [cytosol] + Oxaloacetate [cytosol] + H+ [cytosol]. JM_Cre_733, no gene assigned.
- L-met-L-ala [extracellular] <=> L-met-L-ala [cytosol]. Dipeptide transport (met-ala), no gene assigned.
- fructoselysine [extracellular] + H+ [extracellular] <=> H+ [cytosol] + fructoselysine [cytosol]. Fructoselysine transport via proton symport (periplasm), no gene assigned.
- fructoselysine [extracellular] <=> fructoselysine [cytosol]. fructoselysine transporter via diffusion (extracellular), no gene assigned.
- Ca2+ [extracellular] <=> Ca2+ [cytosol]. calcium (Ca+2) transport via diffusion (extracellular to periplasm), no gene assigned.
- H+ [extracellular] + Sulfite [extracellular] <=> H+ [cytosol] + Sulfite [cytosol]. sulfate transport exchange via proton symport, no gene assigned.
- 5-Methyltetrahydrofolate [extracellular] <=> 5-Methyltetrahydrofolate [cytosol]. 5-Methyltetrahydrofolate mitochondrial transport via diffusion, no gene assigned.
- Ala-Ala [extracellular] <=> Ala-Ala [cytosol]. D-alanyl-D-alanine (DalaDala) transport via diffusion (extracellular to periplasm), no gene assigned.
- Tetradecenoyl-CoA [extracellular] + H2O [extracellular] + ATP [cytosol] <=> Tetradecenoyl-CoA [cytosol] + ADP [cytosol] + Phosphate [cytosol] + H+ [cytosol]. fatty acid peroxisomal transport via ABC system, no gene assigned.
- TPP [extracellular] <=> TPP [cytosol]. Mitochondrial thiamine pyrophosphate carrier 1, no gene assigned.
- tetracosanoate [extracellular] <=> tetracosanoate [cytosol]. fatty acid peroxisomal transport, no gene assigned.
- Selenocysteine [extracellular] <=> Selenocysteine [cytosol]. TRANS-RXN0-480.cp, no gene assigned.
- Acetyl-ACP [extracellular] <=> Acetyl-ACP [cytosol]. Acyl-[acyl-carrier-protein] transporter, mitochondrial, no gene assigned.
- Mn2+ [extracellular] <=> Mn2+ [cytosol]. manganese transport in via permease (no H+), no gene assigned.
- Selenite [extracellular] + H2O [extracellular] + ATP [cytosol] <=> ADP [cytosol] + Phosphate [cytosol] + H+ [cytosol] + Selenite [cytosol]. TRANS-RXN0-479.cp, no gene assigned.
- Oxaloacetate [extracellular] + H+ [extracellular] + 2 Na+ [extracellular] <=> CO2 [cytosol] + Pyruvate [cytosol] + 2 Na+ [cytosol]. rxn43341_c (EC 7.2.4.2), no gene assigned.
- Farnesyldiphosphate [extracellular] <=> Farnesyldiphosphate [cytosol]. Farnesyl Pyrophosphate Transport, no gene assigned.
- 3MOP [extracellular] <=> 3MOP [cytosol]. 3-Methyl-2-oxopentanoate transport, diffusion, mitochondrial, no gene assigned.
- dAMP [extracellular] <=> dAMP [cytosol]. dAMP transport via diffusion (extracellular to periplasm), no gene assigned.
- Celloheptaose [extracellular] <=> Celloheptaose [cytosol]. Trans-Rxnavi-26433.Ce.Brachyexp.Cpd0-1133_Cpd0-1133, no gene assigned.
- Supraene [extracellular] <=> Supraene [cytosol]. squalene endoplamic reticular transport, no gene assigned.
- 3-Methyl-2-oxobutanoate [extracellular] <=> 3-Methyl-2-oxobutanoate [cytosol]. 3-methyl-2-oxobutanoate transport, diffusion, no gene assigned.
- L-ala-L-his [extracellular] <=> L-ala-L-his [cytosol]. Dipeptide transport (ala-his), no gene assigned.
- 2 Cl- [extracellular] + H+ [extracellular] <=> H+ [cytosol] + 2 Cl- [cytosol]. Chloride/Proton Antiport, no gene assigned.
- UDP-N-acetylglucosamine [extracellular] <=> UDP-N-acetylglucosamine [cytosol]. UDP-N-acetyl-D-glucosamine transport via diffusion (extracellular to periplasm), no gene assigned.
- L-ala-L-leu [extracellular] <=> L-ala-L-leu [cytosol]. Dipeptide transport (ala-leu), no gene assigned.
- 2 Glycine [extracellular] + 2 H+ [extracellular] <=> 2 Glycine [cytosol] + 2 H+ [cytosol]. Cotransport of L-glycine and H+, no gene assigned.
- L-Isoleucine [extracellular] + H2O [extracellular] + ATP [cytosol] => ADP [cytosol] + Phosphate [cytosol] + H+ [cytosol] + L-Isoleucine [cytosol]. Nonpolar-Amino-Acid-Transporting Atpase (EC 3.6.3.22), no gene assigned.
- H2O [extracellular] + ATP [cytosol] + L-Tyrosine [extracellular] => ADP [cytosol] + Phosphate [cytosol] + H+ [cytosol] + L-Tyrosine [cytosol]. ATP phosphohydrolase (polar-amino-acid-importing) (EC 3.6.3.21), no gene assigned.
- H2O [extracellular] + ATP [cytosol] + L-Asparagine [extracellular] => ADP [cytosol] + Phosphate [cytosol] + H+ [cytosol] + L-Asparagine [cytosol]. L-asparagine transport via ABC system (periplasm) (EC 3.6.3.21), no gene assigned.
- L-Tryptophan [extracellular] + H+ [extracellular] <=> L-Tryptophan [cytosol] + H+ [cytosol]. Trans-Rxnbwi-115637.Ce.Maizeexp.Trp_Trp (EC 2.A.3.1.-), no gene assigned.
- L-Arginine [extracellular] + L-Glutamine [extracellular] <=> L-Arginine [cytosol] + L-Glutamine [cytosol]. sodium independent glutamine/arginine exchange, no gene assigned.
- D-Glucose [extracellular] <=> D-Glucose [cytosol]. glucose transport via diffusion (extracellular to periplasm), no gene assigned.
- L-Glutamate [extracellular] + L-Proline [extracellular] <=> L-Glutamate [cytosol] + L-Proline [cytosol]. -, no gene assigned.
- 2 H+ [extracellular] + 2 L-Histidine [extracellular] <=> 2 H+ [cytosol] + 2 L-Histidine [cytosol]. Cotransport of L-histidine and H+, no gene assigned.
- 2 L-Methionine [extracellular] + 2 H+ [extracellular] <=> 2 L-Methionine [cytosol] + 2 H+ [cytosol]. Cotransport of L-methionine and H+, no gene assigned.
- 2 H+ [extracellular] + 2 L-Cysteine [extracellular] <=> 2 H+ [cytosol] + 2 L-Cysteine [cytosol]. Cotransport of L-cysteine and H+, no gene assigned.
- L-Valine [extracellular] + Na+ [extracellular] <=> L-Valine [cytosol] + Na+ [cytosol]. L-Valine Transport In Via Sodium Symport, no gene assigned.
- L-Aspartate [extracellular] + Na+ [extracellular] <=> L-Aspartate [cytosol] + Na+ [cytosol]. Aspartate:Na+ symporter, no gene assigned.
- L-Threonine [extracellular] + H2O [extracellular] + ATP [cytosol] => ADP [cytosol] + Phosphate [cytosol] + H+ [cytosol] + L-Threonine [cytosol]. Atp Phosphohydrolase (Polar-Amino-Acid-Importing) (EC 3.6.3.21), no gene assigned.
- 2 L-Phenylalanine [extracellular] + 2 H+ [extracellular] <=> 2 L-Phenylalanine [cytosol] + 2 H+ [cytosol]. Cotransport of L-phenylalanine and H+, no gene assigned.
- 2 L-Alanine [extracellular] + 2 H+ [extracellular] <=> 2 L-Alanine [cytosol] + 2 H+ [cytosol]. Cotransport of L-alanine and H+, no gene assigned.
- 2 H+ [extracellular] + 2 L-Leucine [extracellular] <=> 2 H+ [cytosol] + 2 L-Leucine [cytosol]. Cotransport of L-leucine and H+, no gene assigned.
- L-Lysine [extracellular] + H+ [extracellular] <=> L-Lysine [cytosol] + H+ [cytosol]. L-Lysine Transport Out Via Proton Antiport Reversible, no gene assigned.
- 2 L-Serine [extracellular] + 2 H+ [extracellular] <=> 2 L-Serine [cytosol] + 2 H+ [cytosol]. Cotransport of L-serine and H+, no gene assigned.